Pathway: Ribosome - Candidatus Liberibacter asiaticus gxpsy
KEGG pathway laa03010
Organism: Candidatus Liberibacter asiaticus gxpsy (Prokaryotes > Bacteria > Alphaproteobacteria > Liberibacter)
The steps and any description are KEGG's general ones. This genome's genes are matched to them by orthology.
Class: Genetic Information Processing > Translation

[Genes]
* WSI_r05921: 16S ribosomal RNA [K01977]
* WSI_r05923: 16S ribosomal RNA [K01977]
* WSI_r05925: 16S ribosomal RNA [K01977]
* WSI_r05915: 5S ribosomal RNA [K01985]
* WSI_r05917: 5S ribosomal RNA [K01985]
* WSI_r05919: 5S ribosomal RNA [K01985]
* WSI_01615: 30S ribosomal protein S1 [K02945]
* WSI_02075: 30S ribosomal protein S2 [K02967]
* WSI_00615: 30S ribosomal protein S3 [K02982]
* rpsD (WSI_00260): 30S ribosomal protein S4 [K02986]
* WSI_00560: 30S ribosomal protein S5 [K02988]
* WSI_00985: 30S ribosomal protein S6 [K02990]
* WSI_00665: 30S ribosomal protein S7 [K02992]
* WSI_00575: 30S ribosomal protein S8 [K02994]
* WSI_00805: 30S ribosomal protein S9 [K02996]
* WSI_00650: 30S ribosomal protein S10 [K02946]
* WSI_00530: 30S ribosomal protein S11 [K02948]
* WSI_00670: 30S ribosomal protein S12 [K02950]
* WSI_00535: 30S ribosomal protein S13 [K02952]
* WSI_00580: 30S ribosomal protein S14 [K02954]
* WSI_02035: 30S ribosomal protein S15 [K02956]
* WSI_02410: 30S ribosomal protein S16 [K02959]
* WSI_00600: 30S ribosomal protein S17 [K02961]
* WSI_00990: 30S ribosomal protein S18 [K02963]
* WSI_00625: 30S ribosomal protein S19P [K02965]
* WSI_02830: 30S ribosomal protein S20 [K02968]
* WSI_01520: 30S ribosomal protein S21 [K02970]
* WSI_00050: 50S ribosomal protein L1 [K02863]
* rplB (WSI_00630): 50S ribosomal protein L2 [K02886]
* WSI_00645: 50S ribosomal protein L3 [K02906]
* WSI_00640: 50S ribosomal protein L4 [K02926]
* WSI_00585: 50S ribosomal protein L5 [K02931]
* WSI_00570: 50S ribosomal protein L6 [K02933]
* WSI_00995: 50S ribosomal protein L9 [K02939]
* WSI_00045: 50S ribosomal protein L10 [K02864]
* WSI_00055: 50S ribosomal protein L11 [K02867]
* WSI_00040: 50S ribosomal protein L12P [K02935]
* WSI_00800: 50S ribosomal protein L13 [K02871]
* WSI_00595: 50S ribosomal protein L14 [K02874]
* WSI_00550: 50S ribosomal protein L15 [K02876]
* WSI_00610: 50S ribosomal protein L16 [K02878]
* WSI_00520: 50S ribosomal protein L17 [K02879]
* WSI_00565: 50S ribosomal protein L18 [K02881]
* WSI_02395: 50S ribosomal protein L19 [K02884]
* WSI_00930: ribosomal protein L20 [K02887]
* WSI_02730: 50S ribosomal protein L21 [K02888]
* WSI_00620: 50S ribosomal protein L22 [K02890]
* WSI_00635: 50S ribosomal protein L23 [K02892]
* WSI_00590: 50S ribosomal protein L24 [K02895]
* WSI_01425: 50S ribosomal protein L25/general stress protein Ctc [K02897]
* WSI_02725: 50S ribosomal protein L27 [K02899]
* WSI_03040: 50S ribosomal protein L28 [K02902]
* WSI_00605: ribosomal protein L29 [K02904]
* WSI_00555: 50S ribosomal protein L30 [K02907]
* WSI_00305: 50S ribosomal protein L31 [K02909]
* WSI_01140: ribosomal protein L32 [K02911]
* WSI_01710: 50S ribosomal protein L33 [K02913]
* WSI_01740: 50S ribosomal protein L34 [K02914]
* WSI_00935: 50S ribosomal protein L35 [K02916]
* rpmJ (WSI_00120): 50S ribosomal protein L36 [K02919]
